3-chlorocatechol degradation II (ortho) in an organism or community that the file does not name
Subsystem of GCA_900200035.1 (dienerlab/2026_strain_course), a genome-scale metabolic model of an organism or community that the file does not name. It holds 25 reactions and 16 genes.

- 2-Chloro-5-oxo-2,5-dihydrofuran-2-acetate <=> H+ + 3-Chloro-cis,cis-muconate in the cytosol. 2-Chloro-2,5-dihydro-5-oxofuran-2-acetate lyase (decyclizing) (EC 5.5.1.7), encoded by FZTC01000019_1_218.
- 3-Chloro-cis,cis-muconate <=> 4-Carboxymethylenebut-2-en-4-olide + Cl- in the cytosol. rxn06910 (EC 5.5.1.7), encoded by FZTC01000019_1_218.
- Cl- + trans-2-Chlorodienelactone <=> 2,5-Dichloro-cis,cis-muconate in the cytosol. rxn03693 (EC 5.5.1.7), encoded by FZTC01000019_1_218.
- 2,3,5-Trichloro-cis,cis-muconate <=> Cl- + 2,5-Dichloro-carboxymethylenebut-2-en-4-olide in the cytosol. 2-chloro-2,5-dihydro-5-oxofuran-2-acetate lyase (EC 5.5.1.7), encoded by FZTC01000019_1_218.
- 2-Chloro-cis,cis-muconate <=> Cl- + trans-4-Carboxymethylenebut-2-en-4-olide in the cytosol. 2-chloro-2,5-dihydro-5-oxofuran-2-acetate lyase (decyclizing) (EC 5.5.1.7), encoded by FZTC01000019_1_218.
- Tetrachloro-cis,cis-muconate <=> Cl- + 2,3,5-Trichlorodienelactone in the cytosol. 2,3,5-trichlorodienelactone lyase (decyclizing) (EC 5.5.1.7), encoded by FZTC01000019_1_218.
- 3,5-Dichloro-2-methylmuconolactone <=> H+ + Cl- + 3-Chloro-2-methyldienelactone in the cytosol. chloromuconate cycloisomerase (EC 5.5.1.7), encoded by FZTC01000019_1_218.
- 3,5-Dichloro-2-methylmuconate <=> Cl- + 2-Chloro-5-methyl-cis-dienelactone in the cytosol. chloromuconate cycloisomerase (EC 5.5.1.7), encoded by FZTC01000019_1_218.
- H2O + 2-Chloro-5-methyl-cis-dienelactone => H+ + 2-Chloro-5-methylmaleylacetate in the cytosol. dienelactone hydrolase (EC 3.1.1.45), encoded by FZTC01000007_1_68.
- H2O + 3-Chloro-2-methyldienelactone => H+ + 3-Chloro-2-methylmaleylacetate in the cytosol. dienelactone hydrolase (EC 3.1.1.45), encoded by FZTC01000007_1_68.
- H2O + 2,3,5-Trichlorodienelactone => H+ + 2,3,5-Trichloromaleylacetate in the cytosol. 2,3,5-trichlorodienelactone lactonohydrolase (EC 3.1.1.45), encoded by FZTC01000007_1_68.
- H2O + trans-4-Carboxymethylenebut-2-en-4-olide => H+ + Maleylacetate in the cytosol. 4-carboxymethylenebut-2-en-4-olide lactonohydrolase (EC 3.1.1.45), encoded by FZTC01000007_1_68.
- H+ + NADH + Maleylacetate => NAD + 3-Oxoadipate in the cytosol. 3-oxoadipate:NAD+ oxidoreductase (EC 1.3.1.32), encoded by FZTC01000010_1_132 or FZTC01000010_1_88 or FZTC01000012_1_65 or FZTC01000014_1_61 or FZTC01000014_1_76 or FZTC01000015_1_42 or FZTC01000015_1_516 or FZTC01000017_1_115 or FZTC01000019_1_121 or FZTC01000019_1_164 or FZTC01000019_1_171 or FZTC01000019_1_464 or FZTC01000019_1_53.
- H+ + NADPH + Maleylacetate => NADP + 3-Oxoadipate in the cytosol. 3-oxoadipate:NADP+ oxidoreductase (EC 1.3.1.32), encoded by FZTC01000010_1_132 or FZTC01000010_1_88 or FZTC01000012_1_65 or FZTC01000014_1_61 or FZTC01000014_1_76 or FZTC01000015_1_42 or FZTC01000015_1_516 or FZTC01000017_1_115 or FZTC01000019_1_121 or FZTC01000019_1_164 or FZTC01000019_1_171 or FZTC01000019_1_464 or FZTC01000019_1_53.
- H2O + 5-Fluoromuconolactone <=> 2 H+ + Maleylacetate + F- in the cytosol. 5-fluoromuconolactone lactonohydrolase (EC 3.1.1.45), encoded by FZTC01000007_1_68.
- H2O + 4-Fluoromuconolactone <=> 2 H+ + Maleylacetate + F- in the cytosol. 4-fluoromuconolactone lactonohydrolase (EC 3.1.1.45), encoded by FZTC01000007_1_68.
- H2O + 2,5-Dichloro-carboxymethylenebut-2-en-4-olide => H+ + 2,5-Dichloro-4-oxohex-2-enedioate in the cytosol. 4-carboxymethylenebut-2-en-4-olide lactonohydrolase (EC 3.1.1.45), encoded by FZTC01000007_1_68.
- H2O + 4-Carboxymethylenebut-2-en-4-olide => H+ + Maleylacetate in the cytosol. 4-Carboxymethylenebut-2-en-4-olide lactonohydrolase (EC 3.1.1.45), encoded by FZTC01000007_1_68.
- 4-Methylmuconolactone <=> H+ + 3-Methyl-cis,cis-muconate in the cytosol. 4-Methylmuconolactone lyase (decyclizing) (EC 5.5.1.1), encoded by FZTC01000019_1_218.
- H2O + Protoanemonin => H+ + cis-Acetylacrylate in the cytosol. Protoanemonin lactonohydrolase (EC 3.1.1.45), encoded by FZTC01000007_1_68.
- H2O + cis-2-Chlorodienelactone => H+ + 2-Chloromaleylacetate in the cytosol. rxn03801 (EC 3.1.1.45), encoded by FZTC01000007_1_68.
- O2 + 3-Chlorocatechol => 2 H+ + 2-Chloro-cis,cis-muconate in the cytosol. catechol:oxygen 1,2-oxidoreductase (EC 1.13.11.1), encoded by FZTC01000019_1_220.
- H+ + 2-Fluoro-cis,cis-muconate => 5-Fluoromuconolactone in the cytosol. 5-fluoromuconolactone lyase (decyclizing) (EC 5.5.1.7), encoded by FZTC01000019_1_218.
- H+ + 3,5-Dichloro-2-methylmuconate <=> 3,5-Dichloro-2-methylmuconolactone in the cytosol. chloromuconate chloromuconate (EC 5.5.1.7), encoded by FZTC01000019_1_218.
- H+ + NADH + 5-Methylmaleylacetate => NAD + 2-Methyl-3-oxoadipate in the cytosol. maleylacetate reductase (EC 1.3.1.32), encoded by FZTC01000010_1_132 or FZTC01000010_1_88 or FZTC01000012_1_65 or FZTC01000014_1_61 or FZTC01000014_1_76 or FZTC01000015_1_42 or FZTC01000015_1_516 or FZTC01000017_1_115 or FZTC01000019_1_121 or FZTC01000019_1_164 or FZTC01000019_1_171 or FZTC01000019_1_464 or FZTC01000019_1_53.